model_glucose_xylose (bioasp/seed2lp): genome-scale metabolic model of Escherichia coli str. K-12 substr. MG1655
File model_glucose_xylose.xml in the GitHub repository bioasp/seed2lp.

The model has 2583 reactions, 1805 metabolites and 1366 genes. Metabolites by compartment: cytosol 1039, periplasm 442, extracellular space 324.
The model file names no subsystems; reactions are grouped by the subsystem or pathway that their identifiers have in BiGG, VMH, KEGG or MetaCyc, so a group may be only a fragment of its pathway.

Subsystems (reactions, genes):
- Transport, Inner Membrane: 332, 248
- Exchange and demand reactions: 315, 0
- Transport, Outer Membrane Porin: 270, 7
- Glycerophospholipid metabolism: 248, 26
- Cofactor and Prosthetic Group Biosynthesis: 219, 179
- Alternate Carbon Metabolism: 194, 178
- Nucleotide Salvage Pathway: 139, 77
- Cell Envelope Biosynthesis: 134, 53
- Inorganic Ion Transport and Metabolism: 112, 82
- Lipopolysaccharide Biosynthesis / Recycling: 71, 56
- Oxidative Phosphorylation: 52, 99
- Transport, Outer Membrane: 46, 24
- Membrane Lipid Metabolism: 41, 15
- Arginine and proline metabolism: 40, 41
- Murein Recycling: 38, 29
- Purine and Pyrimidine Biosynthesis: 25, 22
- Tyrosine, Tryptophan, and Phenylalanine Metabolism: 23, 24
- tRNA charging: 22, 24
- Glycolysis / Gluconeogenesis: 22, 33
- Threonine and Lysine Metabolism: 19, 20
- Valine, leucine, and isoleucine metabolism: 16, 15
- Nitrogen metabolism: 15, 19
- Methionine Metabolism: 15, 15
- Murein Biosynthesis: 15, 10
- Citric Acid Cycle: 14, 22
- Glycine and Serine Metabolism: 14, 15
- Cysteine Metabolism: 13, 25
- Pentose phosphate pathway: 12, 15
- Pyruvate metabolism: 10, 39
- Histidine metabolism: 10, 9
- Methylglyoxal Metabolism: 9, 8
- Alanine and Aspartate Metabolism: 9, 12
- Folate Metabolism: 9, 10
- Anaplerotic Reactions: 8, 10
- Intracellular demand: 6, 0
- Glutamate metabolism: 6, 11
- Reactions with no subsystem: 5, 10
- Biomass and maintenance functions: 4, 2
- Glyoxylate Metabolism: 4, 4
- C4 photosynthetic carbon assimilation cycle, NAD-ME type: 2, 0
- C4 photosynthetic carbon assimilation cycle, NADP-ME type: 2, 0
- Alternate Carbon: 2, 1
- ROS Detoxification: 2, 4
- Transport: 2, 2
- glycerol degradation I: 1, 0
- sulfoquinovose degradation V: 1, 0
- arsenic detoxification (mammals): 1, 0
- type IV lipoteichoic acid biosynthesis (S. pneumoniae): 1, 0
- Benzoate degradation: 1, 1
- gamma-butyrobetaine degradation I: 1, 0
- Glycine, serine and threonine metabolism: 1, 1
- Alternate Carbon and Nitrogen source, Amines and Polyamines Metabolism: 1, 1
- Other Amino Acid Metabolism: 1, 1
- Sulfite metabolism: 1, 1
- Iron uptake and metabolism: 1, 3
- Butanoate metabolism: 1, 2
- Glutathione metabolism: 1, 1
- Nucleotides and nucleic acids: 1, 0
- Selenoamino acid metabolism: 1, 1
- superoxide radicals degradation: 1, 1
- Cofactor and Prosthetic Group Metabolism: 1, 4

Biomass reaction E. coli biomass objective function (iJO1366) - WT - with 53.95 GAM estimate: 0.000223 10-Formyltetrahydrofolate [cytosol] + 0.000223 2-Demethylmenaquinol 8 [cytosol] + 2.5e-05 [2Fe-2S] iron-sulfur cluster [cytosol] + 0.000248 [4Fe-4S] iron-sulfur cluster [cytosol] + 0.000223 5-Methyltetrahydrofolate [cytosol] + 0.000279 Acetyl-CoA [cytosol] + 0.000223 Adenosylcobalamin [cytosol] + 0.499149 L-Alanine [cytosol] + 0.000223 S-Adenosyl-L-methionine [cytosol] + 0.28742 L-Arginine [cytosol] + 0.234232 L-Asparagine [cytosol] + 0.234232 L-Aspartate [cytosol] + 54.12 ATP [cytosol] + 0.000116 Bis-molybdopterin guanine dinucleotide [cytosol] + 2e-06 Biotin [cytosol] + 0.004952 Calcium [cytosol] + 0.000223 Chorismate [cytosol] + 0.004952 Chloride [cytosol] + 0.002944 Cardiolipin (tetrahexadecanoyl, n-C16:0) [periplasm] + 0.00229 Cardiolipin (tetrahexadec-9-enoyl, n-C16:1) [periplasm] + 0.00118 Cardiolipin (tetraoctadec-11-enoyl, n-C18:1) [periplasm] + 0.000168 Coenzyme A [cytosol] + 2.4e-05 Co2+ [cytosol] + 0.008151 Core oligosaccharide lipid A [extracellular space] + 0.129799 CTP [cytosol] + 0.000674 Copper [cytosol] + 0.088988 L-Cysteine [cytosol] + 0.024805 DATP [cytosol] + 0.025612 DCTP [cytosol] + 0.025612 DGTP [cytosol] + 0.024805 DTTP [cytosol] + 0.000223 Enterochelin [cytosol] + 0.000223 Flavin adenine dinucleotide oxidized [cytosol] + 0.006388 Fe2+ [cytosol] + 0.007428 Iron (Fe3+) [cytosol] + 0.255712 L-Glutamine [cytosol] + 0.255712 L-Glutamate [cytosol] + 0.595297 Glycine [cytosol] + 0.154187 Glycogen [cytosol] + 0.000223 Reduced glutathione [cytosol] + 0.209121 GTP [cytosol] + 48.7529 H2O [cytosol] + 0.000223 Heme O [cytosol] + 0.092056 L-Histidine [cytosol] + 0.282306 L-Isoleucine [cytosol] + 0.18569 Potassium [cytosol] + 0.437778 L-Leucine [cytosol] + 3e-06 Lipoate (protein bound) [cytosol] + 0.333448 L-Lysine [cytosol] + 3.1e-05 Malonyl CoA [cytosol] + 0.149336 L-Methionine [cytosol] + 0.008253 Magnesium [cytosol] + 0.000223 5,10-Methylenetetrahydrofolate [cytosol] + 0.000658 Manganese [cytosol] + 7e-06 Molybdate [cytosol] + 7e-06 Molybdopterin cytosine dinucleotide [cytosol] + 7e-06 Molybdopterin guanine dinucleotide [cytosol] + 0.000223 Menaquinol 8 [cytosol] + 0.001345 Two linked disacharide tripeptide murein units (uncrosslinked, middle of chain) [periplasm] + 0.000605 Two disacharide linked murein units, tripeptide crosslinked tetrapeptide (A2pm->D-ala) (middle of chain) [periplasm] + 0.005381 Two linked disacharide tetrapeptide murein units (uncrosslinked, middle of chain) [periplasm] + 0.005448 Two disacharide linked murein units, tetrapeptide corsslinked tetrapeptide (A2pm->D-ala) (middle of chain) [periplasm] + 0.000673 Three disacharide linked murein units (tetrapeptide crosslinked tetrapeptide (A2pm->D-ala) & tetrapeptide corsslinked tetrapeptide (A2pm->D-ala)) (middle of chain) [periplasm] + 0.001787 Nicotinamide adenine dinucleotide [cytosol] + 4.5e-05 Nicotinamide adenine dinucleotide - reduced [cytosol] + 0.000112 Nicotinamide adenine dinucleotide phosphate [cytosol] + 0.000335 Nicotinamide adenine dinucleotide phosphate - reduced [cytosol] + 0.012379 Ammonium [cytosol] + 0.000307 Nickel [cytosol] + 0.012366 Phosphatidylethanolamine (dihexadecanoyl, n-C16:0) [cytosol] + 0.031798 Phosphatidylethanolamine (dihexadecanoyl, n-C16:0) [periplasm] + 0.009618 Phosphatidylethanolamine (dihexadec-9enoyl, n-C16:1) [cytosol] + 0.024732 Phosphatidylethanolamine (dihexadec-9enoyl, n-C16:1) [periplasm] + 0.004957 Phosphatidylethanolamine (dioctadec-11-enoyl, n-C18:1) [cytosol] + 0.012747 Phosphatidylethanolamine (dioctadec-11-enoyl, n-C18:1) [periplasm] + 0.005707 Phosphatidylglycerol (dihexadecanoyl, n-C16:0) [cytosol] + 0.004892 Phosphatidylglycerol (dihexadecanoyl, n-C16:0) [periplasm] + 0.004439 Phosphatidylglycerol (dihexadec-9-enoyl, n-C16:1) [cytosol] + 0.003805 Phosphatidylglycerol (dihexadec-9-enoyl, n-C16:1) [periplasm] + 0.002288 Phosphatidylglycerol (dioctadec-11-enoyl, n-C18:1) [cytosol] + 0.001961 Phosphatidylglycerol (dioctadec-11-enoyl, n-C18:1) [periplasm] + 0.180021 L-Phenylalanine [cytosol] + 0.000223 Protoheme [cytosol] + 0.214798 L-Proline [cytosol] + 0.03327 Putrescine [cytosol] + 0.000223 Pyridoxal 5'-phosphate [cytosol] + 0.000223 Ubiquinol-8 [cytosol] + 0.000223 Riboflavin [cytosol] + 0.209684 L-Serine [cytosol] + 0.000223 Siroheme [cytosol] + 0.004126 Sulfate [cytosol] + 0.006744 Spermidine [cytosol] + 9.8e-05 Succinyl-CoA [cytosol] + 0.000223 5,6,7,8-Tetrahydrofolate [cytosol] + 0.000223 Thiamine diphosphate [cytosol] + 0.246506 L-Threonine [cytosol] + 0.055234 L-Tryptophan [cytosol] + 0.133993 L-Tyrosine [cytosol] + 5.5e-05 Undecaprenyl diphosphate [cytosol] + 0.140101 UTP [cytosol] + 0.411184 L-Valine [cytosol] + 0.000324 Zinc [cytosol] => 53.95 ADP [cytosol] + 53.95 H+ [cytosol] + 53.9459 Phosphate [cytosol] + 0.749831 Diphosphate [cytosol]

Biomass reaction E. coli biomass objective function (iJO1366) - core - with 53.95 GAM estimate: 0.000223 10-Formyltetrahydrofolate [cytosol] + 2.6e-05 [2Fe-2S] iron-sulfur cluster [cytosol] + 0.000223 2-Octaprenyl-6-hydroxyphenol [cytosol] + 0.00026 [4Fe-4S] iron-sulfur cluster [cytosol] + 0.513689 L-Alanine [cytosol] + 0.000223 S-Adenosyl-L-methionine [cytosol] + 0.295792 L-Arginine [cytosol] + 0.241055 L-Asparagine [cytosol] + 0.241055 L-Aspartate [cytosol] + 54.1248 ATP [cytosol] + 0.000122 Bis-molybdopterin guanine dinucleotide [cytosol] + 2e-06 Biotin [cytosol] + 0.005205 Calcium [cytosol] + 0.005205 Chloride [cytosol] + 0.000576 Coenzyme A [cytosol] + 2.5e-05 Co2+ [cytosol] + 0.133508 CTP [cytosol] + 0.000709 Copper [cytosol] + 0.09158 L-Cysteine [cytosol] + 0.026166 DATP [cytosol] + 0.027017 DCTP [cytosol] + 0.027017 DGTP [cytosol] + 0.026166 DTTP [cytosol] + 0.000223 Flavin adenine dinucleotide oxidized [cytosol] + 0.006715 Fe2+ [cytosol] + 0.007808 Iron (Fe3+) [cytosol] + 0.26316 L-Glutamine [cytosol] + 0.26316 L-Glutamate [cytosol] + 0.612638 Glycine [cytosol] + 0.215096 GTP [cytosol] + 48.6015 H2O [cytosol] + 0.094738 L-Histidine [cytosol] + 0.290529 L-Isoleucine [cytosol] + 0.195193 Potassium [cytosol] + 0.019456 KDO(2)-lipid IV(A) [extracellular space] + 0.450531 L-Leucine [cytosol] + 0.343161 L-Lysine [cytosol] + 0.153686 L-Methionine [cytosol] + 0.008675 Magnesium [cytosol] + 0.000223 5,10-Methylenetetrahydrofolate [cytosol] + 0.000691 Manganese [cytosol] + 7e-06 Molybdate [cytosol] + 0.013894 Two disacharide linked murein units, pentapeptide crosslinked tetrapeptide (A2pm->D-ala) (middle of chain) [periplasm] + 0.001831 Nicotinamide adenine dinucleotide [cytosol] + 0.000447 Nicotinamide adenine dinucleotide phosphate [cytosol] + 0.013013 Ammonium [cytosol] + 0.000323 Nickel [cytosol] + 0.017868 Phosphatidylethanolamine (dihexadecanoyl, n-C16:0) [cytosol] + 0.045946 Phosphatidylethanolamine (dihexadecanoyl, n-C16:0) [periplasm] + 0.054154 Phosphatidylethanolamine (dihexadec-9enoyl, n-C16:1) [cytosol] + 0.02106 Phosphatidylethanolamine (dihexadec-9enoyl, n-C16:1) [periplasm] + 0.185265 L-Phenylalanine [cytosol] + 0.000223 Protoheme [cytosol] + 0.221055 L-Proline [cytosol] + 0.000223 Pyridoxal 5'-phosphate [cytosol] + 0.000223 Riboflavin [cytosol] + 0.215792 L-Serine [cytosol] + 0.000223 Siroheme [cytosol] + 0.004338 Sulfate [cytosol] + 0.000223 5,6,7,8-Tetrahydrofolate [cytosol] + 0.000223 Thiamine diphosphate [cytosol] + 0.253687 L-Threonine [cytosol] + 0.056843 L-Tryptophan [cytosol] + 0.137896 L-Tyrosine [cytosol] + 5.5e-05 Undecaprenyl diphosphate [cytosol] + 0.144104 UTP [cytosol] + 0.423162 L-Valine [cytosol] + 0.000341 Zinc [cytosol] => 53.95 ADP [cytosol] + 53.95 H+ [cytosol] + 53.9457 Phosphate [cytosol] + 0.773903 Diphosphate [cytosol]